One subsystem of 863372.38 (emmamglass/ProbioticsAndWomensHealth), a genome-scale metabolic model of Herbaspirillum huttiense: 11 reactions and 47 genes.
The model file names no subsystems; reactions are grouped by the subsystem or pathway that their identifiers have in BiGG, VMH, KEGG or MetaCyc, so a group may be only a fragment of its pathway.
Identifiers like ene:ENT_01630 are KEGG genes, often of other species, which seem to stand in for this genome's matching genes.

1. primary_alcohol:NAD+ oxidoreductase, EC 1.1.1.1, 1.1.1.71
   1-Alcohol + NAD ⇌ RCHO + NADH + H+  (cytosol)
   Genes: ene:ENT_01630 or reh:H16_B0517 or ara:Arad_7565 or nzo:SAMEA4504057_0298 or hse:Hsero_2795 or hse:Hsero_2713 or cpra:CPter91_4523 or hhf:E2K99_04375 or rpe:RPE_2019 or scl:sce0475 or rsb:RS694_02955 or reh:H16_B1699

2. Aldehyde:NAD+ oxidoreductase, EC 1.2.1.3, 1.2.1.5
   H2O + NAD + RCHO ⇌ Fatty acid + NADH + 2 H+  (cytosol)
   Genes: hhf:E2K99_11820 or hhf:E2K99_04265 or hhf:E2K99_05460 or bxe:Bxe_A0172 or rop:ROP_pROB01-04030 or hhf:E2K99_04750 or sld:T261_0279

3. Butanoyl-CoA:oxygen 2-oxidoreductase, EC 1.3.3.6, 1.3.8.1, 1.3.99.-
   Butyryl-CoA + FAD ⇌ Crotonyl-CoA + FADH2  (cytosol)
   Genes: hhf:E2K99_18440 or rop:ROP_26640 or bmb:BruAb1_1314 or hhf:E2K99_14675 or aol:S58_21410 or nbr:O3I_019270 or rpa:RPA0816 or pacr:FXN63_01230 or pla:Plav_0775 or reh:H16_B0752 or fnu:FN1424 or mtea:DK419_16555

4. Glutaryl-CoA:(acceptor) 2,3-oxidoreductase (decarboxylating), EC 1.3.99.7
   FAD + H+ + Glutaryl-CoA ⇌ CO2 + Crotonyl-CoA + FADH2  (cytosol)
   Genes: hhf:E2K99_05495

5. Probable Enoyl-Coa Hydratase/Isomerase, EC 4.2.1.-, 4.2.1.17, 4.2.1.55
   H2O + Crotonyl-CoA ⇌ (S)-3-Hydroxybutyryl-CoA  (cytosol)
   Genes: lst:LSS_02092 or sur:STAUR_4320 or hhf:E2K99_19955 or ngv:CDO52_07320 or acit:HPK19_11665 or dex:HWD60_13890

6. Long-Chain-3-Hydroxyacyl-Coa Dehydrogenase, EC 1.1.1.211, 1.1.1.35
   (S)-3-Hydroxybutyryl-CoA + NAD ⇌ Acetoacetyl-CoA + NADH + H+  (cytosol)
   Genes: cbw:RR42_s3042 or hhf:E2K99_05525 or hhf:E2K99_01345 or ngv:CDO52_07320 or fgu:SD28_06830

7. Acetyl-Coa C-Acyltransferase, Putative / 3-Ketoacyl-Coa Thiolase, Putative, EC 2.3.1.9
   2 Acetyl-CoA ⇌ CoA + Acetoacetyl-CoA  (cytosol)
   Genes: hhf:E2K99_19520 or hhf:E2K99_23165 or hhf:E2K99_05520 or hhf:E2K99_20870 or hhf:E2K99_01305

8. (S)-3-Hydroxybutanoyl-CoA 3-epimerase, EC 5.1.2.3
   (S)-3-Hydroxybutyryl-CoA ⇌ (R)-3-Hydroxybutanoyl-CoA  (cytosol)
   Genes: ngv:CDO52_07320

9. Lauroyl-CoA:(acceptor) 2,3-oxidoreductase, EC 1.3.3.6, 1.3.99.-, 1.3.99.13
   (2E)-Dodecenoyl-CoA + FADH2 → Lauroyl-CoA + FAD  (cytosol)
   Genes: hhf:E2K99_18440 or rop:ROP_26640 or hhf:E2K99_14675 or aol:S58_21410 or nbr:O3I_019270 or rpa:RPA0816 or pla:Plav_0775 or mtea:DK419_16555

10. Octanoyl-CoA:oxygen 2-oxidoreductase, EC 1.3.3.6, 1.3.99.-, 1.3.99.13
   (2E)-Octenoyl-CoA + FADH2 → Octanoyl-CoA + FAD  (cytosol)
   Genes: hhf:E2K99_18440 or rop:ROP_26640 or hhf:E2K99_14675 or aol:S58_21410 or nbr:O3I_019270 or rpa:RPA0816 or pla:Plav_0775 or mtea:DK419_16555

11. Decanoyl-CoA:(acceptor) 2,3-oxidoreductase, EC 1.3.3.6, 1.3.99.-, 1.3.99.13
   (2E)-Decenoyl-CoA + FADH2 → Decanoyl-CoA + FAD  (cytosol)
   Genes: hhf:E2K99_18440 or rop:ROP_26640 or hhf:E2K99_14675 or aol:S58_21410 or nbr:O3I_019270 or rpa:RPA0816 or pla:Plav_0775 or mtea:DK419_16555

Subsystem: Fatty Acid Degradation